Reactions with no subsystem in Salmonella enterica subsp enterica serovar Agona str 15 H 03
Subsystem of AGORA2 Salmonella enterica subsp enterica serovar Agona str 15 H 03, a genome-scale metabolic model of Salmonella enterica subsp enterica serovar Agona str 15 H 03, version 2.01. It holds 32 reactions and 23 genes.

reaction | equation | compartment | EC | gene rule | PMID
ATP synthase (four protons for one ATP), periplasmatic | ADP [cytosol] + 4 H+ [periplasm] + phosphate [cytosol] => ATP [cytosol] + H2O [cytosol] + 3 H+ [cytosol] | several | - | - | -
cytochrome oxidase bd (ubiquinol-8: 2 protons), periplasmatic | 2 H+ [cytosol] + 0.5 O2 [cytosol] + Ubiquinol-8 [cytosol] => H2O [cytosol] + 2 H+ [periplasm] + Ubiquinone-8 [cytosol] | several | - | - | -
formate dehydrogenase (quinone-8: 2 protons), periplasmatic | Formate [cytosol] + 3 H+ [cytosol] + Ubiquinone-8 [cytosol] => CO2 [cytosol] + 2 H+ [periplasm] + Ubiquinol-8 [cytosol] | several | - | - | -
Fe2 NAD oxidoreductase | 2 Fe2+ + H+ + NAD+ <=> 2 Fe3+ + NADH | cytosol | - | SA15_RS23110 | -
bio1 | 0.0079397 10-Formyltetrahydrofolate + 0.0079397 2-Demethylmenaquinone 8 + 0.0079397 5-Methyltetrahydrofolate + 0.0079397 acyl carrier protein + 0.0018061 Peptidoglycan polymer (n subunits) + 0.0079397 Adenosylcobalamin + 0.26756 L-alanine + 0.0079397 S-Adenosyl-L-methionine + 0.1934 L-arginine + 0.14833 L-asparagine + 0.14833 L-aspartate + 41.2914 ATP + 0.0079397 calcium(2+) + 0.0079397 Chloride + 0.0085871 cardiolipin (tetraoctadecanoyl, n-C18:0) + 0.0085871 cardiolipin (14-methyl-hexadecanoyl, anteiso-C17) + 0.0085871 cardiolipin (15-methyl-hexadecanoyl, iso-C17) + 0.0079397 CoA + 0.0079397 Co2+ + 0.025039 core oligosaccharide lipid A + 0.026124 CTP + 0.0079397 Cu2+ + 0.056954 L-cysteine + 0.012899 dATP + 0.013974 dCTP + 0.013974 dGTP + DNA replication + 0.02504 dTDP-L-rhamnose + 0.012899 dTTP + 0.0079397 FAD + 0.0079397 Fe2+ + 0.0079397 Fe3+ + 0.261 L-glutamine + 0.261 L-glutamate + 0.40933 Glycine + 0.0079397 Reduced glutathione + 0.042403 GTP + 41.257 H+ + 0.081948 L-histidine + 0.27043 L-isoleucine + 0.0079397 potassium + 0.02504 KDO(2)-lipid IV(A) with laurate + 0.34746 L-leucine + 0.3237 L-lysine + 0.1135 L-methionine + 0.0079397 magnesium + 0.0079397 Mn2+ + 0.0079397 Menaquinone 8 + 0.0079397 NAD+ + 0.0079397 NADP+ + 0.0085871 phosphatidylethanolamine (dioctadecanoyl, n-C18:0) + 0.0085871 Phosphatidylethanolamine (14-methyl-hexadecanoyl, anteiso-C17) + 0.0085871 Phosphatidylethanolamine (15-methyl-hexadecanoyl, iso-C17) + 0.0085871 Phosphatidylglycerol (dioctadecanoyl, n-C18:0) + 0.0085871 Phosphatidylglycerol (14-methyl-hexadecanoyl, anteiso-C17) + 0.0085871 Phosphatidylglycerol (15-methyl-hexadecanoyl, iso-C17) + 0.17619 L-phenylalanine + 0.0079397 Protoheme + 0.16103 L-proline + Protein biosynthesis + 0.0079397 Putrescine + 0.0079397 Pyridoxal 5-phosphate + 0.0079397 Ubiquinone-8 + 0.0079397 Riboflavin + RNA transcription + 0.21675 L-serine + 0.0079397 Siroheme + 0.0079397 sulfate + 0.0079397 Spermidine + 0.0079397 5,6,7,8-Tetrahydrofolate + 0.0079397 Thiamine diphosphate + 0.18684 L-threonine + 0.054496 L-tryptophan + 0.11104 L-tyrosine + 0.0018061 Undecaprenyl diphosphate + 0.028225 UTP + 0.30772 L-valine + 0.0079397 Zinc => 0.0072242 Peptidoglycan polymer (n-1 subunits) + 41.257 ADP + 0.0079397 apoprotein + Produced biomass + 0.0079397 Cobinamide + 0.0079397 5,6-Dimethylbenzimidazole + 45.354 H2O + 41.2491 phosphate + 0.18489 Diphosphate | cytosol | - | - | -
flavin reductase (NAD) | H+ + NADH + Riboflavin => NAD+ + Reduced riboflavin | cytosol | 1.5.1.36, 1.5.1.41 | SA15_RS10635 | -
frdo | Reduced ferredoxin + NADP+ => Oxidized ferredoxin + H+ + NADPH | cytosol | 1.18.1.2 | SA15_RS21950 or WP_000796301.1 | -
hydrogenase (ubiquinone-8: 2 protons), periplasmatic | Hydrogen [cytosol] + 2 H+ [cytosol] + Ubiquinone-8 [cytosol] => 2 H+ [periplasm] + Ubiquinol-8 [cytosol] | several | - | - | -
NADH dehydrogenase (ubiquinone-8 ) | H+ + NADH + Ubiquinone-8 => NAD+ + Ubiquinol-8 | cytosol | 1.6.5.3 | SA15_RS18960 or WP_000211053.1 | -
NADH dehydrogenase (ubiquinone-8 & 3.5 protons), periplasmatic | 4.5 H+ [cytosol] + NADH [cytosol] + Ubiquinone-8 [cytosol] => 3.5 H+ [periplasm] + NAD+ [cytosol] + Ubiquinol-8 [cytosol] | several | - | - | -
Nitrate reductase (Ubiquinol-8), periplasmatic | 2 H+ [cytosol] + Nitrate [cytosol] + Ubiquinol-8 [cytosol] => H2O [cytosol] + 2 H+ [periplasm] + Nitrite [cytosol] + Ubiquinone-8 [cytosol] | several | - | - | -
Cytochrome c nitrite reductase | 6 Ferricytochrome c + 2 H2O + Ammonium <=> 6 Ferrocytochrome C + 8 H+ + Nitrite | cytosol | 1.7.2.2 | SA15_RS24130 | -
Respiratory nitrate reductase, periplasmic (Ubiquinol), periplasmatic | Nitrate [periplasm] + Ubiquinol-8 [cytosol] => H2O [periplasm] + Nitrite [periplasm] + Ubiquinone-8 [cytosol] | several | - | - | -
Ammonia-forming cytochrome c nitrite reductase, periplasmic (Menaquinol), periplasmatic | 2 H+ [periplasm] + 3 Menaquinol 8 [cytosol] + Nitrite [periplasm] => 2 H2O [periplasm] + 3 Menaquinone 8 [cytosol] + Ammonium [periplasm] | several | - | - | -
Hydrogenase (menaquinone8: 2 protons), periplasmatic | Hydrogen [cytosol] + 2 H+ [cytosol] + Menaquinone 8 [cytosol] => 2 H+ [periplasm] + Menaquinol 8 [cytosol] | several | - | - | -
Cytochrome oxidase, proton pump (Menaquinol), periplasmatic | 4 H+ [cytosol] + Menaquinol 8 [cytosol] + 0.5 O2 [cytosol] => H2O [cytosol] + 4 H+ [periplasm] + Menaquinone 8 [cytosol] | several | - | - | -
NADH dehydrogenase (menaquinone-8 & 0 protons) | H+ + Menaquinone 8 + NADH => Menaquinol 8 + NAD+ | cytosol | 1.6.5.3 | SA15_RS18960 or WP_000211053.1 | -
cytochrome oxidase bd (menaquinol-8: 2 protons), periplasmatic | 2 H+ [cytosol] + Menaquinol 8 [cytosol] + 0.5 O2 [cytosol] => H2O [cytosol] + 2 H+ [periplasm] + Menaquinone 8 [cytosol] | several | - | - | -
Dimethyl sulfoxide reductase (Menaquinol 8) | Dimethyl sulfoxide + Menaquinol 8 => Dimethyl sulfide + H2O + Menaquinone 8 | cytosol | 1.8.5.3 | (SA15_RS13100 or SA15_RS21625 or SA15_RS13330) and (SA15_RS13325 or SA15_RS09530 or SA15_RS13095) and (SA15_RS13090 or SA15_RS13320 or SA15_RS09535) | -
Dimethyl sulfoxide reductase (Menaquinol), periplasmatic | Dimethyl sulfoxide [periplasm] + Menaquinol 8 [cytosol] => Dimethyl sulfide [periplasm] + H2O [periplasm] + Menaquinone 8 [cytosol] | several | - | - | -
Nitrate reductase (Menaquinol-8), periplasmatic | 2 H+ [cytosol] + Menaquinol 8 [cytosol] + Nitrate [cytosol] => H2O [cytosol] + 2 H+ [periplasm] + Menaquinone 8 [cytosol] + Nitrite [cytosol] | several | - | - | -
Respiratory nitrate reductase, periplasmic (Menaquinol), periplasmatic | Menaquinol 8 [cytosol] + Nitrate [periplasm] => H2O [periplasm] + Menaquinone 8 [cytosol] + Nitrite [periplasm] | several | - | - | -
Ammonia-forming cytochrome c nitrite reductase, periplasmic (Ubiquinol), periplasmatic | 2 H+ [periplasm] + Nitrite [periplasm] + 3 Ubiquinol-8 [cytosol] => 2 H2O [periplasm] + Ammonium [periplasm] + 3 Ubiquinone-8 [cytosol] | several | - | - | -
Trimethylamine N-oxide reductase (menaquinol 8) | H+ + Menaquinol 8 + Trimethylamine N-oxide => H2O + Menaquinone 8 + trimethylamine | cytosol | 1.6.6.9 | (SA15_RS09530 or SA15_RS13095 or SA15_RS13325) and (SA15_RS13090 or SA15_RS09535 or SA15_RS13320) and (SA15_RS13100 or SA15_RS21625 or SA15_RS13330) | -
Trimethylamine N-oxide reductase menaquinol 8 (extracellular) irreversible, periplasmatic | H+ [periplasm] + Menaquinol 8 [cytosol] + Trimethylamine N-oxide [periplasm] => H2O [periplasm] + Menaquinone 8 [cytosol] + trimethylamine [periplasm] | several | - | - | -
Trimethylamine N-oxide reductase demethylmenaquinol 8 (extracellular), periplasmatic | 2-Demethylmenaquinol 8 [cytosol] + H+ [periplasm] + Trimethylamine N-oxide [periplasm] <=> 2-Demethylmenaquinone 8 [cytosol] + H2O [periplasm] + trimethylamine [periplasm] | several | - | - | -
Hydrogenase (Demethylmenaquinone-8: 2 protons) | 2-Demethylmenaquinone 8 + Hydrogen => 2-Demethylmenaquinol 8 | cytosol | 1.12.99.6 | (SA15_RS27240 or SA15_RS07990 or SA15_RS15745) and (SA15_RS15750 or SA15_RS27235 or SA15_RS08005) | -
Dimethyl sulfoxide reductase (Demethylmenaquinol 8) | 2-Demethylmenaquinol 8 + Dimethyl sulfoxide => 2-Demethylmenaquinone 8 + Dimethyl sulfide + H2O | cytosol | 1.8.5.3 | (SA15_RS13095 or SA15_RS09530 or SA15_RS13325) and (SA15_RS13320 or SA15_RS09535 or SA15_RS13090) and (SA15_RS13330 or SA15_RS13100 or SA15_RS21625) | -
NADH dehydrogenase (demethylmenaquinone-8 & 0 protons) | 2-Demethylmenaquinone 8 + H+ + NADH => 2-Demethylmenaquinol 8 + NAD+ | cytosol | 1.6.5.3 | SA15_RS18960 or WP_000211053.1 | -
Dimethyl sulfoxide reductase (2-demethylmenaquinone), periplasmatic | 2-Demethylmenaquinol 8 [cytosol] + Dimethyl sulfoxide [periplasm] => 2-Demethylmenaquinone 8 [cytosol] + Dimethyl sulfide [periplasm] + H2O [periplasm] | several | - | - | -
Trimethylamine N-oxide reductase (demethylmenaquinol 8) | 2-Demethylmenaquinol 8 + H+ + Trimethylamine N-oxide => 2-Demethylmenaquinone 8 + H2O + trimethylamine | cytosol | 1.6.6.9 | (SA15_RS13090 or SA15_RS13320 or SA15_RS09535) and (SA15_RS13325 or SA15_RS09530 or SA15_RS13095) and (SA15_RS13330 or SA15_RS21625 or SA15_RS13100) | -
sn-glycerol 3-phosphate:quinone oxidoreductase | Glycerol 3-phosphate + Chinone <=> Dihydroxyacetone phosphate + Hydroquinone | cytosol | - | WP_000448178.1 | -

Genes: SA15_RS13100, SA15_RS21625, SA15_RS13330, SA15_RS13325, SA15_RS09530, SA15_RS13095, SA15_RS13090, SA15_RS13320, SA15_RS09535, SA15_RS23110, SA15_RS10635, SA15_RS21950, WP_000796301.1, SA15_RS27240, SA15_RS07990, SA15_RS15745, SA15_RS15750, SA15_RS27235, SA15_RS08005, SA15_RS18960, WP_000211053.1, SA15_RS24130, WP_000448178.1